Methanogenesis in an organism or community that the file does not name
Subsystem of 2016_01_18_meoh_models (marichards/methanococcus), a genome-scale metabolic model of an organism or community that the file does not name. It holds 14 reactions and 100 genes.

1. Eha/Ehb
   Oxidizedferredoxin [cytosol] + 2 Na+ [extracellular space] + H2 [cytosol] <-> 2 H+ [cytosol] + Reducedferredoxin [cytosol] + 2 Na+ [cytosol]
   Genes: (mmp1448 and mmp1449 and mmp1450 and mmp1451 and mmp1452 and mmp1453 and mmp1454 and mmp1455 and mmp1456 and mmp1457 and mmp1458 and mmp1459 and mmp1460 and mmp1461 and mmp1462 and mmp1463 and mmp1464 and mmp1465 and mmp1466 and mmp1467) or (mmp1621 and mmp1622 and mmp1623 and mmp1624 and mmp1625 and mmp1626 and mmp1627 and mmp1628 and mmp1629 and mmp1073 and mmp1074 and mmp1469 and mmp0400 and mmp1153)

2. Formylmethanofuran:(NAD) oxidoreductase, EC 1.2.99.5
   H2O + Oxidizedferredoxin + Formylmethanofuran <-> H+ + CO2 + Reducedferredoxin + Methanofuran  (cytosol)
   Genes: (mmp1244 and mmp1245 and mmp1246 and mmp1247 and mmp1248 and (mmp1249 or mmp0070)) or (mmp0508 and mmp0509 and mmp0510 and (mmp0511 or mmp0512))

3. Formylmethanofuran:5,6,7,8-tetrahydromethanopterin, EC 2.3.1.101
   Methanofuran + 5-Formyl-H4MPT <-> H+ + H4MPT + Formylmethanofuran  (cytosol)
   Genes: mmp1609

4. 5-Methyl-5,6,7,8-tetrahydromethanopterin:2-mercaptoethanesulfonate, EC 2.1.1.86
   5-Methyl-H4MPT [cytosol] + CoM [cytosol] + 2 Na+ [cytosol] <-> Methyl CoM [cytosol] + H4MPT [cytosol] + 2 Na+ [extracellular space]
   Genes: mmp1560 and mmp1561 and mmp1562 and mmp1563 and mmp1564 and mmp1565 and mmp1566 and mmp1567

5. 2-(Methylthio)ethanesulfonate:N-(7-thioheptanoyl)-3-O-, EC 2.8.4.1
   Methyl CoM + HTP <-> CoM-S-S-CoB + Methane  (cytosol)
   Genes: mmp1555 and mmp1556 and mmp1557 and mmp1558 and mmp1559

6. HdrABC
   Oxidizedferredoxin + CoM-S-S-CoB + 2 H2 <-> 2 H+ + Reducedferredoxin + CoM + HTP  (cytosol)
   Genes: ((mmp0825 and mmp0821 and mmp0822 and mmp0823 and mmp0824) or (mmp1697 and mmp1692 and mmp1693 and mmp1694 and mmp1695 and mmp1696)) and ((mmp1053 and mmp1054) or (mmp1155 and mmp1154))

7. Formate-utilizing heterodisulfide reductase
   2 Formate + Oxidizedferredoxin + CoM-S-S-CoB <-> 2 CO2 + Reducedferredoxin + CoM + HTP  (cytosol)
   Genes: ((mmp0825 or mmp1697) and ((mmp1053 and mmp1054) or (mmp1155 and mmp1154))) and ((mmp0138 and mmp0139) or (mmp1297 and mmp1298)) and (mmp1696 or mmp0821)

8. ATP synthase:Sodium utilizing, EC 3.6.1.15, 3.6.1.3, 3.6.1.5
   H+ [cytosol] + Phosphate [cytosol] + ADP [cytosol] + 4 Na+ [extracellular space] <-> H2O [cytosol] + ATP [cytosol] + 4 Na+ [cytosol]
   Genes: mmp1038 and mmp1039 and mmp1040 and mmp1041 and mmp1042 and mmp1043 and mmp1044 and mmp1045 and mmp1046

9. Hydrogen:(acceptor) oxidoreductase, EC 1.12.98.1
   H2 + Coenzyme F420 <-> Reduced coenzyme F420  (cytosol)
   Genes: (mmp1382 and mmp1383 and mmp1384 and mmp1385) or (mmp0817 and mmp0818 and mmp0819 and mmp0820)

10. 5,10-Methylenetetrahydromethanopterin:coenzyme-F420 oxidoreductase, EC 1.5.99.11
   Reduced coenzyme F420 + 5,10-Methylenetetrahydromethanopterin <-> 5-Methyl-H4MPT + Coenzyme F420  (cytosol)
   Genes: mmp0058

11. 5,10-Methylenetetrahydromethanopterin:coenzyme-F420 oxidoreductase, EC 1.5.99.9
   H+ + Coenzyme F420 + 5,10-Methylenetetrahydromethanopterin <-> Reduced coenzyme F420 + 5,10-Methenyltetrahydromethanopterin  (cytosol)
   Genes: mmp0372

12. Formate dehydrogenase
   H+ + Formate + Coenzyme F420 <-> CO2 + Reduced coenzyme F420  (cytosol)
   Genes: (mmp0138 and mmp0139) or (mmp1297 and mmp1298)

13. 5,10-Methenyltetrahydromethanopterin 10-hydrolase (decyclizing), EC 3.5.4.27
   H2O + 5,10-Methenyltetrahydromethanopterin <-> H+ + 5-Formyl-H4MPT  (cytosol)
   Genes: mmp1191

14. Hydrogen:5,10-methenyltetrahydromethanopterin oxidoreductase, EC 1.12.98.2
   H2 + 5,10-Methenyltetrahydromethanopterin <-> H+ + 5,10-Methylenetetrahydromethanopterin  (cytosol)
   Genes: mmp0127

Genes: mmp1560, mmp1561, mmp1562, mmp1563, mmp1564, mmp1565, mmp1566, mmp1567, mmp1244, mmp1245, mmp1246, mmp1247, mmp1248, mmp1249, mmp0070, mmp0508, mmp0509, mmp0510, mmp0511, mmp0512, mmp1382, mmp1383, mmp1384, mmp1385, mmp0817, mmp0818, mmp0819, mmp0820, mmp0058, mmp1555, mmp1556, mmp1557, mmp1558, mmp1559, mmp1191, mmp0372, mmp1609, mmp0825, mmp0821, mmp0822, mmp0823, mmp0824, mmp1697, mmp1692, mmp1693, mmp1694, mmp1695, mmp1696, mmp1053, mmp1054, mmp1155, mmp1154, mmp1448, mmp1449, mmp1450, mmp1451, mmp1452, mmp1453, mmp1454, mmp1455, mmp1456, mmp1457, mmp1458, mmp1459, mmp1460, mmp1461, mmp1462, mmp1463, mmp1464, mmp1465, mmp1466, mmp1467, mmp1621, mmp1622, mmp1623, mmp1624, mmp1625, mmp1626, mmp1627, mmp1628, mmp1629, mmp1073, mmp1074, mmp1469, mmp0400, mmp1153, mmp0127, mmp1038, mmp1039, mmp1040, mmp1041, mmp1042, mmp1043, mmp1044, mmp1045, mmp1046, mmp0138, mmp0139, mmp1297, mmp1298